A KEGG organism pathway
Organism: Bacillus amyloliquefaciens LFB112 (Prokaryotes > Bacteria > Bacilli > Bacillus) (part 4 of 8)
Projected from a reference pathway through KEGG orthologs, so not all of it need apply to this organism.

Reaction sequence 48:
1. 5-(2-Hydroxyethyl)-4-methylthiazole <=> 4-Methyl-5-(2-phosphooxyethyl)thiazole. ATP + 5-(2-Hydroxyethyl)-4-methylthiazole <=> ADP + 4-Methyl-5-(2-phosphooxyethyl)thiazole (R04448, EC 2.7.1.50). Catalysed by hydroxyethylthiazole kinase: U722_18940.
2. New starting compound: 4-Amino-5-hydroxymethyl-2-methylpyrimidine <=> 4-Amino-2-methyl-5-(phosphooxymethyl)pyrimidine. ATP + 4-Amino-5-hydroxymethyl-2-methylpyrimidine <=> ADP + 4-Amino-2-methyl-5-(phosphooxymethyl)pyrimidine (R03471, EC 2.7.1.49). Catalysed by hydroxymethylpyrimidine/phosphomethylpyrimidine kinase: U722_05975.
3. 4-Amino-2-methyl-5-(phosphooxymethyl)pyrimidine <=> 4-Amino-5-hydroxymethyl-2-methylpyrimidine diphosphate. Reaction R04509 (U722_05975), as in step 7 of reaction sequence 17.
4. 4-Amino-5-hydroxymethyl-2-methylpyrimidine diphosphate + 4-Methyl-5-(2-phosphooxyethyl)thiazole <=> Thiamin monophosphate. 4-Amino-5-hydroxymethyl-2-methylpyrimidine diphosphate + 4-Methyl-5-(2-phosphooxyethyl)thiazole <=> Diphosphate + Thiamin monophosphate (R03223, EC 2.5.1.3). Catalysed by thiamine-phosphate pyrophosphorylase: thiE.

Reaction sequence 49:
1. 3-Phospho-D-glycerate <=> 3-Phosphonooxypyruvate. 3-Phospho-D-glycerate + NAD+ <=> 3-Phosphonooxypyruvate + NADH + H+ (R01513, EC 1.1.1.95). Catalysed by D-3-phosphoglycerate dehydrogenase / 2-oxoglutarate reductase: U722_10220, U722_11575.
2. 3-Phosphonooxypyruvate <=> O-Phospho-L-serine. O-Phospho-L-serine + 2-Oxoglutarate <=> 3-Phosphonooxypyruvate + L-Glutamate (R04173, EC 2.6.1.52). Catalysed by phosphoserine aminotransferase: U722_05205.
3. O-Phospho-L-serine <=> L-Serine. O-Phospho-L-serine + H2O <=> L-Serine + Orthophosphate (R00582, EC 3.1.3.3). Catalysed by phosphoserine phosphatase: U722_14080.

Reaction sequence 50:
1. Dimethylallyl diphosphate + Isopentenyl diphosphate <=> Geranyl diphosphate. Dimethylallyl diphosphate + Isopentenyl diphosphate <=> Diphosphate + Geranyl diphosphate (R01658, EC 2.5.1.1). Catalysed by geranylgeranyl diphosphate synthase, type II: U722_12320.
2. Geranyl diphosphate + Isopentenyl diphosphate <=> trans,trans-Farnesyl diphosphate. Geranyl diphosphate + Isopentenyl diphosphate <=> Diphosphate + trans,trans-Farnesyl diphosphate (R02003, EC 2.5.1.10). Catalysed by geranylgeranyl diphosphate synthase, type II: U722_12320.
3. trans,trans-Farnesyl diphosphate + Isopentenyl diphosphate <=> Geranylgeranyl diphosphate. trans,trans-Farnesyl diphosphate + Isopentenyl diphosphate <=> Diphosphate + Geranylgeranyl diphosphate (R02061, EC 2.5.1.29). Catalysed by geranylgeranyl diphosphate synthase, type II: U722_12320.

Reaction sequence 51:
1. L-Glutamate <=> L-Glutamyl 5-phosphate. ATP + L-Glutamate <=> ADP + L-Glutamyl 5-phosphate (R00239, EC 2.7.2.11). Catalysed by glutamate 5-kinase: U722_06905, U722_10175.
2. L-Glutamyl 5-phosphate <=> L-Glutamate 5-semialdehyde. L-Glutamate 5-semialdehyde + Orthophosphate + NADP+ <=> L-Glutamyl 5-phosphate + NADPH + H+ (R03313, EC 1.2.1.41). Catalysed by glutamate-5-semialdehyde dehydrogenase: proA (U722_06910).
3. L-Glutamate 5-semialdehyde <=> (S)-1-Pyrroline-5-carboxylate. L-Glutamate 5-semialdehyde <=> (S)-1-Pyrroline-5-carboxylate + H2O (R03314). Non-enzymatic.
4. (S)-1-Pyrroline-5-carboxylate <=> L-Proline. Reaction R01251 (U722_10180, U722_11945), as in step 3 of reaction sequence 47.

Reaction sequence 52:
1. alpha-D-Glucose <=> alpha-D-Glucose 6-phosphate. Reaction R01786 (U722_12605), as in step 1 of reaction sequence 8.
2. alpha-D-Glucose 6-phosphate <=> D-Glucose 1-phosphate. D-Glucose 1-phosphate <=> alpha-D-Glucose 6-phosphate (R00959, EC 5.4.2.2). Catalysed by phosphoglucomutase: U722_04825.
3. D-Glucose 1-phosphate <=> UDP-glucose. UTP + D-Glucose 1-phosphate <=> Diphosphate + UDP-glucose (R00289, EC 2.7.7.9). Catalysed by UTP--glucose-1-phosphate uridylyltransferase: U722_09685, U722_17600.

Reaction sequence 53:
1. Phosphatidate <=> CDP-diacylglycerol. CTP + Phosphatidate <=> Diphosphate + CDP-diacylglycerol (R01799, EC 2.7.7.41). Catalysed by phosphatidate cytidylyltransferase: U722_08670.
2. CDP-diacylglycerol <=> Phosphatidylserine. CDP-diacylglycerol + L-Serine <=> CMP + Phosphatidylserine (R01800, EC 2.7.8.8). Catalysed by CDP-diacylglycerol---serine O-phosphatidyltransferase: U722_01390.
3. Phosphatidylserine <=> Phosphatidylethanolamine. Phosphatidylserine <=> Phosphatidylethanolamine + CO2 (R02055, EC 4.1.1.65). Catalysed by phosphatidylserine decarboxylase: U722_01400.

Reaction sequence 54:
1. Carbamoyl phosphate + L-Ornithine <=> L-Citrulline. Carbamoyl phosphate + L-Ornithine <=> Orthophosphate + L-Citrulline (R01398, EC 2.1.3.3). Catalysed by ornithine carbamoyltransferase: U722_05730.
2. L-Citrulline + L-Aspartate <=> N-(L-Arginino)succinate. ATP + L-Citrulline + L-Aspartate <=> AMP + Diphosphate + N-(L-Arginino)succinate (R01954, EC 6.3.4.5). Catalysed by argininosuccinate synthase: U722_14305.
3. N-(L-Arginino)succinate <=> L-Arginine + Fumarate. N-(L-Arginino)succinate <=> Fumarate + L-Arginine (R01086, EC 4.3.2.1). Catalysed by argininosuccinate lyase: U722_14300.

Reaction sequence 55:
1. Octanoyl-[acp] <=> [Glycine cleavage system H]-N6-octanoyl-L-lysine. Octanoyl-[acp] + Glycine cleavage system H <=> [Glycine cleavage system H]-N6-octanoyl-L-lysine + Acyl-carrier protein (R12428, EC 2.3.1.181). Catalysed by lipoyl(octanoyl) transferase: U722_12445.
2. [Glycine cleavage system H]-N6-octanoyl-L-lysine <=> Dihydrolipoylprotein. [Glycine cleavage system H]-N6-octanoyl-L-lysine + [Fe-S] cluster scaffold protein carrying a [4Fe-4S]2+ cluster + 2 S-Adenosyl-L-methionine + 2 Reduced [2Fe-2S] ferredoxin + 8 H+ <=> Dihydrolipoylprotein + [Fe-S] cluster scaffold protein + 2 Hydrogen sulfide + 4 Fe2+ + 2 L-Methionine + 2 5'-Deoxyadenosine + 2 Oxidized [2Fe-2S] ferredoxin (R12424, EC 2.8.1.8). Catalysed by lipoyl synthase: U722_15855.
3. Dihydrolipoylprotein <=> Enzyme N6-(dihydrolipoyl)lysine. Dihydrolipoylprotein + Lipoyl-carrier protein E2 <=> Glycine cleavage system H + Enzyme N6-(dihydrolipoyl)lysine (R12432, EC 2.3.1.204). Catalysed by lipoyl-[GcvH]:protein N-lipoyltransferase: U722_18605.

Reaction sequence 56:
1. L-Serine <=> O-Acetyl-L-serine. L-Serine + Acetyl-CoA <=> O-Acetyl-L-serine + CoA (R00586, EC 2.3.1.30). Catalysed by serine O-acetyltransferase: U722_00600.
2. O-Acetyl-L-serine + Hydrogen sulfide <=> L-Cysteine. O-Acetyl-L-serine + Hydrogen sulfide <=> L-Cysteine + Acetate (R00897, EC 2.5.1.47). Catalysed by cysteine synthase: U722_00445, U722_14640.

Reaction sequence 57:
1. Acetyl-CoA <=> Acetyl phosphate. Acetyl-CoA + Orthophosphate <=> CoA + Acetyl phosphate (R00230, EC 2.3.1.8). Catalysed by phosphate acetyltransferase: eutD (U722_18620).
2. Acetyl phosphate <=> Acetate. ATP + Acetate <=> ADP + Acetyl phosphate (R00315, EC 2.7.2.1). Catalysed by acetate kinase: U722_14315.

Reaction sequence 58 (genes listed for only part of it):
1. Palmitoyl-CoA <=> trans-Hexadec-2-enoyl-CoA. Reaction R01279. No gene is listed for this step.
2. trans-Hexadec-2-enoyl-CoA <=> (S)-3-Hydroxyhexadecanoyl-CoA. (S)-3-Hydroxyhexadecanoyl-CoA <=> trans-Hexadec-2-enoyl-CoA + H2O (R04738, EC 4.2.1.17). Catalysed by enoyl-CoA hydratase: U722_13880.
3. (S)-3-Hydroxyhexadecanoyl-CoA <=> 3-Oxopalmitoyl-CoA. (S)-3-Hydroxyhexadecanoyl-CoA + NAD+ <=> 3-Oxopalmitoyl-CoA + NADH + H+ (R04737, EC 1.1.1.35). Catalysed by 3-hydroxyacyl-CoA dehydrogenase: U722_16095.
4. 3-Oxopalmitoyl-CoA <=> Tetradecanoyl-CoA + Acetyl-CoA. Tetradecanoyl-CoA + Acetyl-CoA <=> CoA + 3-Oxopalmitoyl-CoA (R03991, EC 2.3.1.16). Catalysed by acetyl-CoA acyltransferase: U722_16090.
5. Tetradecanoyl-CoA <=> trans-Tetradec-2-enoyl-CoA. Reaction R03990. No gene is listed for this step.
6. trans-Tetradec-2-enoyl-CoA <=> (S)-3-Hydroxytetradecanoyl-CoA. (S)-3-Hydroxytetradecanoyl-CoA <=> trans-Tetradec-2-enoyl-CoA + H2O (R04740, EC 4.2.1.17). Catalysed by enoyl-CoA hydratase: U722_13880.
7. (S)-3-Hydroxytetradecanoyl-CoA <=> 3-Oxotetradecanoyl-CoA. (S)-3-Hydroxytetradecanoyl-CoA + NAD+ <=> 3-Oxotetradecanoyl-CoA + NADH (R04739, EC 1.1.1.35). Catalysed by 3-hydroxyacyl-CoA dehydrogenase: U722_16095.
8. 3-Oxotetradecanoyl-CoA <=> Lauroyl-CoA + Acetyl-CoA. Lauroyl-CoA + Acetyl-CoA <=> CoA + 3-Oxotetradecanoyl-CoA (R03858, EC 2.3.1.16). Catalysed by acetyl-CoA acyltransferase: U722_16090.
9. Lauroyl-CoA <=> 2-trans-Dodecenoyl-CoA. Reaction R03857. No gene is listed for this step.
10. 2-trans-Dodecenoyl-CoA <=> (S)-3-Hydroxydodecanoyl-CoA. (S)-3-Hydroxydodecanoyl-CoA <=> 2-trans-Dodecenoyl-CoA + H2O (R04170, EC 4.2.1.17). Catalysed by enoyl-CoA hydratase: U722_13880.
11. (S)-3-Hydroxydodecanoyl-CoA <=> 3-Oxododecanoyl-CoA. (S)-3-Hydroxydodecanoyl-CoA + NAD+ <=> 3-Oxododecanoyl-CoA + NADH + H+ (R04741, EC 1.1.1.35). Catalysed by 3-hydroxyacyl-CoA dehydrogenase: U722_16095.
12. 3-Oxododecanoyl-CoA <=> Decanoyl-CoA + Acetyl-CoA. Decanoyl-CoA + Acetyl-CoA <=> CoA + 3-Oxododecanoyl-CoA (R04742, EC 2.3.1.16). Catalysed by acetyl-CoA acyltransferase: U722_16090.
13. Decanoyl-CoA <=> trans-Dec-2-enoyl-CoA. Reaction R04754. No gene is listed for this step.
14. trans-Dec-2-enoyl-CoA <=> (S)-Hydroxydecanoyl-CoA. (S)-Hydroxydecanoyl-CoA <=> trans-Dec-2-enoyl-CoA + H2O (R04744, EC 4.2.1.17). Catalysed by enoyl-CoA hydratase: U722_13880.
15. (S)-Hydroxydecanoyl-CoA <=> 3-Oxodecanoyl-CoA. (S)-Hydroxydecanoyl-CoA + NAD+ <=> 3-Oxodecanoyl-CoA + NADH + H+ (R04743, EC 1.1.1.35). Catalysed by 3-hydroxyacyl-CoA dehydrogenase: U722_16095.
16. 3-Oxodecanoyl-CoA <=> Octanoyl-CoA + Acetyl-CoA. Octanoyl-CoA + Acetyl-CoA <=> CoA + 3-Oxodecanoyl-CoA (R03778, EC 2.3.1.16). Catalysed by acetyl-CoA acyltransferase: U722_16090.
17. Octanoyl-CoA <=> trans-Oct-2-enoyl-CoA. Reaction R03777. No gene is listed for this step.
18. trans-Oct-2-enoyl-CoA <=> (S)-3-Hydroxyoctanoyl-CoA. (S)-3-Hydroxyoctanoyl-CoA <=> trans-Oct-2-enoyl-CoA + H2O (R04746, EC 4.2.1.17). Catalysed by enoyl-CoA hydratase: U722_13880.
19. (S)-3-Hydroxyoctanoyl-CoA <=> 3-Oxooctanoyl-CoA. (S)-3-Hydroxyoctanoyl-CoA + NAD+ <=> 3-Oxooctanoyl-CoA + NADH + H+ (R04745, EC 1.1.1.35). Catalysed by 3-hydroxyacyl-CoA dehydrogenase: U722_16095.
20. 3-Oxooctanoyl-CoA <=> Hexanoyl-CoA + Acetyl-CoA. Hexanoyl-CoA + Acetyl-CoA <=> CoA + 3-Oxooctanoyl-CoA (R04747, EC 2.3.1.16). Catalysed by acetyl-CoA acyltransferase: U722_16090.
21. Hexanoyl-CoA <=> trans-Hex-2-enoyl-CoA. Reaction R04751. No gene is listed for this step.
22. trans-Hex-2-enoyl-CoA <=> (S)-Hydroxyhexanoyl-CoA. Reaction R04749. No gene is listed for this step.
23. (S)-Hydroxyhexanoyl-CoA <=> 3-Oxohexanoyl-CoA. (S)-Hydroxyhexanoyl-CoA + NAD+ <=> 3-Oxohexanoyl-CoA + NADH + H+ (R04748, EC 1.1.1.35). Catalysed by 3-hydroxyacyl-CoA dehydrogenase: U722_16095.
24. 3-Oxohexanoyl-CoA <=> Butanoyl-CoA + Acetyl-CoA. Acetyl-CoA + Butanoyl-CoA <=> CoA + 3-Oxohexanoyl-CoA (R01177, EC 2.3.1.16, 2.3.1.9). Catalysed by acetyl-CoA C-acetyltransferase: U722_05350, U722_12225; acetyl-CoA acyltransferase: U722_16090.
25. Butanoyl-CoA <=> Crotonoyl-CoA. Reaction R01175. No gene is listed for this step.
26. Crotonoyl-CoA <=> (S)-3-Hydroxybutanoyl-CoA. (S)-3-Hydroxybutanoyl-CoA <=> Crotonoyl-CoA + H2O (R03026, EC 4.2.1.150, 4.2.1.17). Catalysed by short-chain-enoyl-CoA hydratase: U722_09700; enoyl-CoA hydratase: U722_13880.
27. (S)-3-Hydroxybutanoyl-CoA <=> Acetoacetyl-CoA. (S)-3-Hydroxybutanoyl-CoA + NAD+ <=> Acetoacetyl-CoA + NADH + H+ (R01975, EC 1.1.1.35). Catalysed by 3-hydroxyacyl-CoA dehydrogenase: U722_16095.
28. Acetoacetyl-CoA <=> Acetyl-CoA. 2 Acetyl-CoA <=> CoA + Acetoacetyl-CoA (R00238, EC 2.3.1.16, 2.3.1.9). Catalysed by acetyl-CoA C-acetyltransferase: U722_05350, U722_12225; acetyl-CoA acyltransferase: U722_16090.

Reaction sequence 59:
1. L-Glutamate <=> L-Glutamyl-tRNA(Glu). tRNA(Glu) + L-Glutamate + ATP <=> L-Glutamyl-tRNA(Glu) + Diphosphate + AMP (R05578, EC 6.1.1.24). Catalysed by nondiscriminating glutamyl-tRNA synthetase: U722_00595.
2. L-Glutamyl-tRNA(Glu) <=> (S)-4-Amino-5-oxopentanoate. Reaction R04109 (U722_13675), as in step 1 of reaction sequence 16.
3. (S)-4-Amino-5-oxopentanoate <=> 5-Aminolevulinate. Reaction R02272 (U722_04390, U722_13650), as in step 2 of reaction sequence 16.
4. 5-Aminolevulinate <=> Porphobilinogen. Reaction R00036 (U722_13655), as in step 3 of reaction sequence 16.
5. Porphobilinogen <=> Hydroxymethylbilane. Reaction R00084 (U722_13665), as in step 4 of reaction sequence 16.
6. Hydroxymethylbilane <=> Uroporphyrinogen III. Reaction R03165 (U722_06390, U722_13660, U722_01795), as in step 5 of reaction sequence 16.
7. Uroporphyrinogen III <=> Coproporphyrinogen III. Reaction R03197 (hemE), as in step 6 of reaction sequence 16.
8. Coproporphyrinogen III <=> Protoporphyrinogen IX. Coproporphyrinogen III + 2 S-Adenosyl-L-methionine <=> Protoporphyrinogen IX + 2 CO2 + 2 L-Methionine + 2 5'-Deoxyadenosine (R06895, EC 1.3.98.3). Catalysed by oxygen-independent coproporphyrinogen III oxidase: U722_05085, U722_12915.
9. Protoporphyrinogen IX <=> Protoporphyrin. Protoporphyrinogen IX + 3 Oxygen <=> Protoporphyrin + 3 Hydrogen peroxide (R03222, EC 1.3.3.4). Catalysed by protoporphyrinogen/coproporphyrinogen III oxidase: U722_05260.
10. Protoporphyrin <=> Heme. Protoporphyrin + Fe2+ <=> Heme + 2 H+ (R00310, EC 4.98.1.1). Catalysed by protoporphyrin/coproporphyrin ferrochelatase: U722_05255.

Reaction sequence 60 (genes listed for only part of it):
1. L-Aspartate <=> 4-Phospho-L-aspartate. Reaction R00480 (U722_02050, U722_08780, U722_13850), as in step 1 of reaction sequence 10.
2. 4-Phospho-L-aspartate <=> L-Aspartate 4-semialdehyde. Reaction R02291 (U722_08775), as in step 2 of reaction sequence 10.
3. L-Aspartate 4-semialdehyde <=> (2S,4S)-4-Hydroxy-2,3,4,5-tetrahydrodipicolinate. Reaction R10147 (U722_02840, U722_08785), as in step 3 of reaction sequence 10.
4. (2S,4S)-4-Hydroxy-2,3,4,5-tetrahydrodipicolinate <=> 2,3,4,5-Tetrahydrodipicolinate. Reaction R04198 (U722_11275), as in step 4 of reaction sequence 10. Alternatively: Reaction R04199 (U722_11275), as in step 4 of reaction sequence 10.
5. 2,3,4,5-Tetrahydrodipicolinate <=> N-Succinyl-2-L-amino-6-oxoheptanedioate. Reaction R04365. No gene is listed for this step.
6. N-Succinyl-2-L-amino-6-oxoheptanedioate <=> N-Succinyl-LL-2,6-diaminoheptanedioate. N-Succinyl-LL-2,6-diaminoheptanedioate + 2-Oxoglutarate <=> N-Succinyl-2-L-amino-6-oxoheptanedioate + L-Glutamate (R04475, EC 2.6.1.17). Catalysed by acetylornithine/N-succinyldiaminopimelate aminotransferase: argD.
7. N-Succinyl-LL-2,6-diaminoheptanedioate <=> LL-2,6-Diaminoheptanedioate. N-Succinyl-LL-2,6-diaminoheptanedioate + H2O <=> Succinate + LL-2,6-Diaminoheptanedioate (R02734, EC 3.5.1.18). Catalysed by succinyl-diaminopimelate desuccinylase: U722_14645.
8. LL-2,6-Diaminoheptanedioate <=> meso-2,6-Diaminoheptanedioate. Reaction R02735 (U722_15780), as in step 8 of reaction sequence 10.
9. meso-2,6-Diaminoheptanedioate <=> L-Lysine. Reaction R00451 (U722_11715), as in step 9 of reaction sequence 10.

Reaction sequence 61 (genes listed for only part of it):
1. Malonyl-[acyl-carrier protein] <=> Malonyl-[acp] methyl ester. Reaction R09543. No gene is listed for this step.
2. Malonyl-[acp] methyl ester <=> 3-Ketoglutaryl-[acp] methyl ester. Malonyl-[acp] methyl ester + Malonyl-[acyl-carrier protein] <=> 3-Ketoglutaryl-[acp] methyl ester + CO2 + Acyl-carrier protein (R10115, EC 2.3.1.179). Catalysed by 3-oxoacyl-[acyl-carrier-protein] synthase II: U722_02975, U722_05780.
3. 3-Ketoglutaryl-[acp] methyl ester <=> 3-Hydroxyglutaryl-[acp] methyl ester. 3-Ketoglutaryl-[acp] methyl ester + NADPH + H+ <=> 3-Hydroxyglutaryl-[acp] methyl ester + NADP+ (R10116, EC 1.1.1.100). Catalysed by 3-oxoacyl-[acyl-carrier protein] reductase: U722_08350, fabG, U722_12010.
4. 3-Hydroxyglutaryl-[acp] methyl ester <=> Enoylglutaryl-[acp] methyl ester. 3-Hydroxyglutaryl-[acp] methyl ester <=> Enoylglutaryl-[acp] methyl ester + H2O (R10117, EC 4.2.1.59). Catalysed by 3-hydroxyacyl-[acyl-carrier-protein] dehydratase: U722_02165, U722_18015.
5. Enoylglutaryl-[acp] methyl ester <=> Glutaryl-[acp] methyl ester. Enoylglutaryl-[acp] methyl ester + NADPH + H+ <=> Glutaryl-[acp] methyl ester + NADP+ (R10118, EC 1.3.1.10). Catalysed by enoyl-[acyl-carrier protein] reductase I: U722_05980.
6. Glutaryl-[acp] methyl ester <=> 3-Ketopimeloyl-[acp] methyl ester. Glutaryl-[acp] methyl ester + Malonyl-[acyl-carrier protein] <=> 3-Ketopimeloyl-[acp] methyl ester + CO2 + Acyl-carrier protein (R10119, EC 2.3.1.179). Catalysed by 3-oxoacyl-[acyl-carrier-protein] synthase II: U722_02975, U722_05780.
7. 3-Ketopimeloyl-[acp] methyl ester <=> 3-Hydroxypimeloyl-[acp] methyl ester. 3-Ketopimeloyl-[acp] methyl ester + NADPH + H+ <=> 3-Hydroxypimeloyl-[acp] methyl ester + NADP+ (R10120, EC 1.1.1.100). Catalysed by 3-oxoacyl-[acyl-carrier protein] reductase: U722_08350, fabG, U722_12010.
8. 3-Hydroxypimeloyl-[acp] methyl ester <=> Enoylpimeloyl-[acp] methyl ester. 3-Hydroxypimeloyl-[acp] methyl ester <=> Enoylpimeloyl-[acp] methyl ester + H2O (R10121, EC 4.2.1.59). Catalysed by 3-hydroxyacyl-[acyl-carrier-protein] dehydratase: U722_02165, U722_18015.
9. Enoylpimeloyl-[acp] methyl ester <=> Pimeloyl-[acyl-carrier protein] methyl ester. Enoylpimeloyl-[acp] methyl ester + NADPH + H+ <=> Pimeloyl-[acyl-carrier protein] methyl ester + NADP+ (R10122, EC 1.3.1.10). Catalysed by enoyl-[acyl-carrier protein] reductase I: U722_05980.
10. Pimeloyl-[acyl-carrier protein] methyl ester <=> Pimeloyl-[acyl-carrier protein]. Reaction R09725. No gene is listed for this step.

Reaction sequence 62:
1. Chorismate <=> Anthranilate. Chorismate + Ammonia <=> Anthranilate + Pyruvate + H2O (R00985, EC 4.1.3.27). Catalysed by anthranilate synthase component I: U722_11375. Alternatively: Chorismate + L-Glutamine <=> Anthranilate + Pyruvate + L-Glutamate (R00986, EC 4.1.3.27). Catalysed by anthranilate synthase component I: U722_11375.
2. Anthranilate <=> N-(5-Phospho-D-ribosyl)anthranilate. N-(5-Phospho-D-ribosyl)anthranilate + Diphosphate <=> Anthranilate + 5-Phospho-alpha-D-ribose 1-diphosphate (R01073, EC 2.4.2.18). Catalysed by anthranilate phosphoribosyltransferase: U722_11370.
3. N-(5-Phospho-D-ribosyl)anthranilate <=> 1-(2-Carboxyphenylamino)-1-deoxy-D-ribulose 5-phosphate (R03509, EC 5.3.1.24). Catalysed by phosphoribosylanthranilate isomerase: U722_11360.
4. 1-(2-Carboxyphenylamino)-1-deoxy-D-ribulose 5-phosphate <=> Indoleglycerol phosphate. 1-(2-Carboxyphenylamino)-1-deoxy-D-ribulose 5-phosphate <=> Indoleglycerol phosphate + CO2 + H2O (R03508, EC 4.1.1.48). Catalysed by indole-3-glycerol phosphate synthase: U722_11365.
5. Indoleglycerol phosphate <=> L-Tryptophan. L-Serine + Indoleglycerol phosphate <=> L-Tryptophan + D-Glyceraldehyde 3-phosphate + H2O (R02722, EC 4.2.1.20). Catalysed by tryptophan synthase alpha chain: trpA (U722_11350); tryptophan synthase beta chain: U722_11355.

Reaction sequence 63:
1. L-Glutamine <=> Carbamoyl phosphate. 2 ATP + L-Glutamine + HCO3- + H2O <=> 2 ADP + Orthophosphate + L-Glutamate + Carbamoyl phosphate (R00575, EC 6.3.5.5). Catalysed by carbamoyl-phosphate synthase large subunit: carB (U722_05725), U722_08150; carbamoyl-phosphate synthase small subunit: U722_05720, U722_08145.
2. Carbamoyl phosphate <=> N-Carbamoyl-L-aspartate. Carbamoyl phosphate + L-Aspartate <=> Orthophosphate + N-Carbamoyl-L-aspartate (R01397, EC 2.1.3.2). Catalysed by aspartate carbamoyltransferase catalytic subunit: U722_08135.
3. N-Carbamoyl-L-aspartate <=> (S)-Dihydroorotate. (S)-Dihydroorotate + H2O <=> N-Carbamoyl-L-aspartate (R01993, EC 3.5.2.3). Catalysed by dihydroorotase: U722_08140.
4. (S)-Dihydroorotate <=> Orotate. (S)-Dihydroorotate + NAD+ <=> Orotate + H+ + NADH (R01869, EC 1.3.1.14). Catalysed by dihydroorotate dehydrogenase electron transfer subunit: U722_08155; dihydroorotate dehydrogenase (NAD+) catalytic subunit: U722_08160.
5. Orotate + 5-Phospho-alpha-D-ribose 1-diphosphate <=> Orotidine 5'-phosphate. Orotidine 5'-phosphate + Diphosphate <=> Orotate + 5-Phospho-alpha-D-ribose 1-diphosphate (R01870, EC 2.4.2.10). Catalysed by orotate phosphoribosyltransferase: U722_08170.
6. Orotidine 5'-phosphate <=> UMP. Orotidine 5'-phosphate <=> UMP + CO2 (R00965, EC 4.1.1.23). Catalysed by orotidine-5'-phosphate decarboxylase: U722_08165.

Reaction sequence 64 (genes listed for only part of it):
1. L-Leucine <=> 4-Methyl-2-oxopentanoate. L-Leucine + 2-Oxoglutarate <=> 4-Methyl-2-oxopentanoate + L-Glutamate (R01090, EC 2.6.1.42). Catalysed by branched-chain amino acid aminotransferase: U722_01425, U722_19035.
2. 4-Methyl-2-oxopentanoate + Enzyme N6-(lipoyl)lysine => [Dihydrolipoyllysine-residue (2-methylpropanoyl)transferase] S-(3-methylbutanoyl)dihydrolipoyllysine. 4-Methyl-2-oxopentanoate + Thiamin diphosphate <=> 3-Methyl-1-hydroxybutyl-ThPP + CO2 (R07601, EC 1.2.4.4). Catalysed by 2-oxoisovalerate dehydrogenase E1 component subunit alpha: U722_12165; 2-oxoisovalerate dehydrogenase E1 component subunit beta: U722_12160. Then: 3-Methyl-1-hydroxybutyl-ThPP + Enzyme N6-(lipoyl)lysine <=> [Dihydrolipoyllysine-residue (2-methylpropanoyl)transferase] S-(3-methylbutanoyl)dihydrolipoyllysine + Thiamin diphosphate (R07602, EC 1.2.4.4). Catalysed by 2-oxoisovalerate dehydrogenase E1 component subunit alpha: U722_12165; 2-oxoisovalerate dehydrogenase E1 component subunit beta: U722_12160.
3. [Dihydrolipoyllysine-residue (2-methylpropanoyl)transferase] S-(3-methylbutanoyl)dihydrolipoyllysine <=> 3-Methylbutanoyl-CoA + Enzyme N6-(dihydrolipoyl)lysine. 3-Methylbutanoyl-CoA + Enzyme N6-(dihydrolipoyl)lysine <=> CoA + [Dihydrolipoyllysine-residue (2-methylpropanoyl)transferase] S-(3-methylbutanoyl)dihydrolipoyllysine (R04097, EC 2.3.1.168). Catalysed by 2-oxoisovalerate dehydrogenase E2 component (dihydrolipoyl transacylase): U722_12155.
4. Enzyme N6-(dihydrolipoyl)lysine <=> Enzyme N6-(lipoyl)lysine. Reaction R07618 (acoL, U722_07685, U722_12170), as in step 6 of reaction sequence 5.
5. From the product of step 3: 3-Methylbutanoyl-CoA <=> 3-Methylcrotonyl-CoA. Reaction R04095. No gene is listed for this step.
6. 3-Methylcrotonyl-CoA <=> 3-Methylglutaconyl-CoA. Reaction R04138. No gene is listed for this step.
7. 3-Methylglutaconyl-CoA <=> (S)-3-Hydroxy-3-methylglutaryl-CoA. Reaction R02085. No gene is listed for this step.
8. (S)-3-Hydroxy-3-methylglutaryl-CoA <=> Acetoacetate. (S)-3-Hydroxy-3-methylglutaryl-CoA <=> Acetyl-CoA + Acetoacetate (R01360, EC 4.1.3.4). Catalysed by hydroxymethylglutaryl-CoA lyase: U722_09705.

Reaction sequence 65 (genes listed for only part of it):
1. D-Glucuronate <=> D-Fructuronate (R01482, EC 5.3.1.12). Catalysed by glucuronate isomerase: U722_06430.
2. D-Fructuronate <=> D-Mannonate. Reaction R02454. No gene is listed for this step.
3. D-Mannonate <=> 2-Dehydro-3-deoxy-D-gluconate. D-Mannonate <=> 2-Dehydro-3-deoxy-D-gluconate + H2O (R05606, EC 4.2.1.8). Catalysed by mannonate dehydratase: U722_09520.
4. 2-Dehydro-3-deoxy-D-gluconate <=> 2-Dehydro-3-deoxy-6-phospho-D-gluconate. Reaction R01541 (U722_09505), as in step 4 of reaction sequence 34.
5. 2-Dehydro-3-deoxy-6-phospho-D-gluconate <=> Pyruvate + D-Glyceraldehyde 3-phosphate. Reaction R05605 (U722_09515), as in step 5 of reaction sequence 34.

Reaction sequence 66 (genes listed for only part of it):
1. Acetyl-CoA <=> Acetoacetyl-CoA. Reaction R00238 (U722_05350, U722_12225, U722_16090), as in step 28 of reaction sequence 58.
2. Acetoacetyl-CoA + Acetyl-CoA <=> (S)-3-Hydroxy-3-methylglutaryl-CoA. Reaction R01978. No gene is listed for this step.
3. (S)-3-Hydroxy-3-methylglutaryl-CoA <=> Acetoacetate + Acetyl-CoA. Reaction R01360 (U722_09705), as in step 8 of reaction sequence 64.
4. Acetoacetate <=> (R)-3-Hydroxybutanoate. (R)-3-Hydroxybutanoate + NAD+ <=> Acetoacetate + NADH + H+ (R01361, EC 1.1.1.30). Catalysed by 3-hydroxybutyrate dehydrogenase: U722_09630, U722_20095.
5. From the product of step 3: Acetoacetate <=> Acetone. Acetoacetate <=> Acetone + CO2 (R01366, EC 4.1.1.4). Catalysed by acetoacetate decarboxylase: U722_16140.

Reaction sequence 67 (genes listed for only part of it):
1. AMP <=> IMP. Reaction R00181. No gene is listed for this step.
2. IMP <=> Inosine. IMP + H2O <=> Inosine + Orthophosphate (R01126, EC 3.1.3.5). Catalysed by 5'-nucleotidase: U722_04765, U722_15870; 2',3'-cyclic-nucleotide 2'-phosphodiesterase / 3'-nucleotidase / 5'-nucleotidase: cpdB (U722_04010).
3. From the substrate of step 1: AMP <=> Adenosine. AMP + H2O <=> Adenosine + Orthophosphate (R00183, EC 3.1.3.5). Catalysed by 5'-nucleotidase: U722_04765, U722_15870; 2',3'-cyclic-nucleotide 2'-phosphodiesterase / 3'-nucleotidase / 5'-nucleotidase: cpdB.
4. Adenosine <=> Inosine. Adenosine + H2O <=> Inosine + Ammonia (R01560, EC 3.5.4.4). Catalysed by purine-nucleoside/S-methyl-5'-thioadenosine phosphorylase / adenosine deaminase: U722_08070.
5. Inosine <=> Hypoxanthine. Inosine + Orthophosphate <=> Hypoxanthine + alpha-D-Ribose 1-phosphate (R01863, EC 2.4.2.1). Catalysed by purine-nucleoside phosphorylase: U722_11775; purine-nucleoside phosphorylase: deoD (U722_10595); purine-nucleoside/S-methyl-5'-thioadenosine phosphorylase / adenosine deaminase: U722_08070.
6. Hypoxanthine <=> Xanthine. Reaction R01768 or R01769. No gene is listed for this step.
7. Xanthine <=> Urate. Reaction R02103 or R02107. No gene is listed for this step.

Reaction sequence 68:
1. Chorismate <=> Prephenate (R01715, EC 5.4.99.5). Catalysed by chorismate mutase: U722_11380; chorismate mutase: U722_13535; 3-deoxy-7-phosphoheptulonate synthase / chorismate mutase: U722_14530.
2. Prephenate <=> Phenylpyruvate. Prephenate <=> Phenylpyruvate + H2O + CO2 (R01373, EC 4.2.1.51). Catalysed by prephenate dehydratase: U722_13530.
3. Phenylpyruvate <=> L-Phenylalanine. L-Phenylalanine + 2-Oxoglutarate <=> Phenylpyruvate + L-Glutamate (R00694, EC 2.6.1.1, 2.6.1.9). Catalysed by aspartate aminotransferase: U722_11215; histidinol-phosphate aminotransferase: U722_11345; aspartate aminotransferase: U722_04945.

Reaction sequence 69:
1. Chorismate <=> Prephenate. Reaction R01715 (U722_11380, U722_13535, U722_14530), as in step 1 of reaction sequence 68.
2. Prephenate <=> 3-(4-Hydroxyphenyl)pyruvate. Prephenate + NAD+ <=> 3-(4-Hydroxyphenyl)pyruvate + CO2 + NADH + H+ (R01728, EC 1.3.1.12). Catalysed by prephenate dehydrogenase: U722_11340.
3. 3-(4-Hydroxyphenyl)pyruvate <=> L-Tyrosine. L-Tyrosine + 2-Oxoglutarate <=> 3-(4-Hydroxyphenyl)pyruvate + L-Glutamate (R00734, EC 2.6.1.1, 2.6.1.9). Catalysed by aspartate aminotransferase: U722_11215; histidinol-phosphate aminotransferase: U722_11345; aspartate aminotransferase: U722_04945.

Reaction sequence 70 (genes listed for only part of it):
1. L-Glutamate <=> 4-Aminobutanoate. Reaction R00261. No gene is listed for this step.
2. 4-Aminobutanoate <=> Succinate semialdehyde. 4-Aminobutanoate + 2-Oxoglutarate <=> Succinate semialdehyde + L-Glutamate (R01648, EC 2.6.1.19). Catalysed by 4-aminobutyrate aminotransferase / (S)-3-amino-2-methylpropionate transaminase / 5-aminovalerate transaminase: U722_02105.
3. Succinate semialdehyde <=> Succinate. Succinate semialdehyde + NAD+ + H2O <=> Succinate + NADH + H+ (R00713, EC 1.2.1.16). Catalysed by succinate-semialdehyde dehydrogenase / glutarate-semialdehyde dehydrogenase: gabD (U722_02110). Alternatively: Succinate semialdehyde + NADP+ + H2O <=> Succinate + NADPH + H+ (R00714, EC 1.2.1.16, 1.2.1.79). Catalysed by succinate-semialdehyde dehydrogenase / glutarate-semialdehyde dehydrogenase: gabD.

Reaction sequence 71:
1. Tetrahydrofolate <=> 5,10-Methylenetetrahydrofolate. 5,10-Methylenetetrahydrofolate + Glycine + H2O <=> Tetrahydrofolate + L-Serine (R00945, EC 2.1.2.1). Catalysed by glycine hydroxymethyltransferase: glyA (U722_18290).

This pathway is Metabolic pathways - Bacillus amyloliquefaciens LFB112.
KEGG pathway bamf01100
